Slophii42_110 (maureencarey/paradigm): Phospholipid Biosynthesis
Organism: an organism or community that the file does not name
9 reactions and 10 genes.
The model file names no subsystems; reactions are grouped by the subsystem or pathway that their identifiers have in BiGG, VMH, KEGG or MetaCyc, so a group may be only a fragment of its pathway.

1. 1 phosphatidylinositol 3 5 bisphosphate 5 phosphatase  yeast specific
   H2O + 0.01 1 Phosphatidyl D myo inositol 3 5 bisphosphate yeast specific → Phosphate + 0.01 Phosphatidyl 1D myo 3 inositol yeast specific  (cytosol)
   Genes: SLOPH_1441-t26_1-p1 or SLOPH_2248-t26_1-p1

2. 1 phosphatidylinositol 3 kinase  yeast specific
   ATP + 0.01 Phosphatidyl 1D myo inositol yeast specific → ADP + H+ + 0.01 Phosphatidyl 1D myo 3 inositol yeast specific  (cytosol)
   Genes: SLOPH_1451-t26_1-p1

3. Diacylglycerol cholinephosphotransferase  yeast specific
   0.01 1 2 Diacylglycerol yeast specific + CDPcholine → CMP + H+ + 0.01 Phosphatidylcholine yeast specific  (cytosol)
   Genes: SLOPH_193-t26_1-p1

4. Ethanolaminephosphotransferase  yeast specific
   0.01 1 2 Diacylglycerol yeast specific + CDPethanolamine → CMP + H+ + 0.01 Phosphatidylethanolamine yeast specific  (cytosol)
   Genes: SLOPH_193-t26_1-p1

5. 1 Acyl glycerol 3 phosphate acyltransferase  yeast specific
   0.01 1 Acyl sn glycerol 3 phosphate + 0.02 Decanoyl-CoA (n-C10:0CoA) + 0.06 Dodecanoyl-CoA (n-C12:0CoA) + 0.17 Hexadecenoyl-CoA (n-C16:1CoA) + 0.09 Octadecynoyl CoA n C182CoA + 0.24 Octadecenoyl-CoA (n-C18:1CoA) + 0.27 Palmitoyl-CoA (n-C16:0CoA) + 0.05 Stearoyl-CoA (n-C18:0CoA) + 0.1 Tetradecanoyl-CoA (n-C14:0CoA) → CoA + 0.01 Phosphatidate yeast specific  (cytosol)
   Genes: SLOPH_4-t26_1-p1

6. CDP Diacylglycerol synthetase  yeast specific
   CTP + H+ + 0.01 Phosphatidate yeast specific → 0.01 CDPdiacylglycerol yeast specific + Diphosphate  (cytosol)
   Genes: SLOPH_1430-t26_1-p1

7. Phosphatidylinositol 4 kinase  yeast specific
   ATP + 0.01 Phosphatidyl 1D myo inositol yeast specific → ADP + H+ + 0.01 Phosphatidyl 1D myo 4 inositol yeast specific  (cytosol)
   Genes: SLOPH_1432-t26_1-p1 or SLOPH_1439-t26_1-p1

8. Phosphatidylinositol 4 phosphate 5 kinase  yeast specfic
   ATP + 0.01 Phosphatidyl 1D myo 4 inositol yeast specific → ADP + H+ + 0.01 1 Phosphatidyl D myo inositol 4 5 bisphosphate yeast specific  (cytosol)
   Genes: SLOPH_1434-t26_1-p1

9. 1 phosphatidylinositol 4 5 bisphosphate 5 phosphatase  yeast specific
   H2O + 0.01 1 Phosphatidyl D myo inositol 4 5 bisphosphate yeast specific → Phosphate + 0.01 Phosphatidyl 1D myo 4 inositol yeast specific  (cytosol)
   Genes: SLOPH_1231-t26_1-p1 or SLOPH_2248-t26_1-p1